Aromatic Compound degradation in an organism or community that the file does not name
Subsystem of SRR9275397.asm1 (Gibbons-Lab/2021_microbiome_course_data), a genome-scale metabolic model of an organism or community that the file does not name. It holds 7 reactions and 6 genes.
The model file names no subsystems; reactions are grouped by the subsystem or pathway that their identifiers have in BiGG, VMH, KEGG or MetaCyc, so a group may be only a fragment of its pathway.

- Benzaldehyde + H2O + NAD+ <-> Benzoate + 2 H+ + NADH in the cytosol. Benzaldehyde dehydrogenase (EC 1.2.1.28, 1.2.1.29), encoded by k141_134_115.
- Fumarate + Toluene <-> Benzylsuccinate in the cytosol. Benzylsuccinate synthase (EC 4.1.99.11), encoded by k141_40_10 and k141_40_9.
- Benzylsuccinate + Succinyl-CoA <-> Benzylsuccinyl-CoA + Succinate in the cytosol. Benzylsuccinate CoA-transferase (EC 2.8.3.15), no gene assigned.
- Benzylsuccinyl-CoA + FAD <-> FADH2 + E-Phenylitaconyl-CoA in the cytosol. Benzylsuccinyl-CoA dehydrogenase, no gene assigned.
- H2O + E-Phenylitaconyl-CoA <-> (Hydroxymethylphenyl)succinyl-CoA in the cytosol. Phenylitaconyl-CoA hydratase (EC 4.2.1.-), encoded by k141_69_127.
- (Hydroxymethylphenyl)succinyl-CoA + NAD+ <-> H+ + NADH + O-Succinylbenzoyl-CoA in the cytosol. 2-[hydroxy(phenyl)methyl]-succinyl-CoA dehydrogenase, encoded by k141_14_70 and k141_78_70.
- 4-Hydroxybenzaldehyde + H2O + NAD+ <-> 4-Hydroxybenzoate + 2 H+ + NADH in the cytosol. 4-hydroxybenzaldehyde dehydrogenase (EC 1.2.1.28, 1.2.1.64), encoded by k141_134_115.

Genes: k141_134_115, k141_40_10, k141_40_9, k141_14_70, k141_78_70, k141_69_127